AGORA 1.03 Enterococcus cecorum DSM 20682 = ATCC 43198: Bile acid metabolism
Organism: Enterococcus cecorum DSM 20682 = ATCC 43198
4 reactions and 2 genes.

reaction | equation | compartment | EC | gene rule | PMID
GCDCHOLBHSe: Glycochenodeoxycholate hydrolysis by bile salt hydrolase (EC 3.5.1.24) | glycochenodeoxycholate + Water -> chenodeoxycholate + Glycine + proton | extracellular space | - | 1121864.4.peg.390 or 1121864.4.peg.545 | -
GCHOLBHSe: Glycocholate hydrolysis by bile salt hydrolase (EC 3.5.1.24) | glycocholate + Water -> Cholate + Glycine + proton | extracellular space | - | 1121864.4.peg.390 or 1121864.4.peg.545 | -
TCDCHOLBHSe: Taurochenodeoxycholate hydrolysis by bile salt hydrolase (EC 3.5.1.24, EC 3.5.1.74) | Water + taurochenodeoxycholate -> chenodeoxycholate + proton + Taurine | extracellular space | - | 1121864.4.peg.390 or 1121864.4.peg.545 | -
TCHOLBHSe: Taurocholate hydrolysis by bile salt hydrolase (EC 3.5.1.24) | Water + taurocholate -> Cholate + proton + Taurine | extracellular space | - | 1121864.4.peg.390 or 1121864.4.peg.545 | -